2702.331 (emmamglass/Gardnerella_Pangenome): Drug metabolism - other enzymes
Organism: Gardnerella vaginalis
7 reactions and 6 genes.
The model file names no subsystems; reactions are grouped by the subsystem or pathway that their identifiers have in BiGG, VMH, KEGG or MetaCyc, so a group may be only a fragment of its pathway.
The model names genes by KEGG entries, such as gvg:HMPREF0421_20441. These are probably homologs, not this organism's own genes.

- 6-Methylmercaptopurine + PRPP <-> 6-Methylthioinosine-5'-monophosphate + PPi + H+ in the cytosol. 6-Methylthiopurine 5'-Monophosphate Ribonucleotide:Diphosphate Phospho-D-Ribosyltransferase (EC 2.4.2.8), encoded by gvg:HMPREF0421_20441.
- Mercaptopurine + PRPP <-> 6-Thioinosine 5'-monophosphate + PPi + H+ in the cytosol. 6-Thioinosine 5'-Monophosphate:Diphosphate Phospho-D-Ribosyltransferase (EC 2.4.2.8), encoded by gvg:HMPREF0421_20441.
- H2O + NAD + 6-Thioinosine 5'-monophosphate <-> 6-Thioxanthine 5'-monophosphate + NADH + H+ in the cytosol. 6-thioinosine 5'-monophosphate:NAD+ oxidoreductase (EC 1.1.1.205), encoded by gvg:HMPREF0421_20943 or gvh:HMPREF9231_0768.
- H2O + ATP + L-Glutamine + 6-Thioxanthine 5'-monophosphate <-> 6-Thioguanosine monophosphate + PPi + AMP + L-Glutamate + 3 H+ in the cytosol. 6-Thioxanthine 5'-Monophosphate:L-Glutamine Amido-Ligase (Amp-Forming) (EC 6.3.5.2), encoded by gvh:HMPREF9231_0973.
- Thioguanine + PRPP <-> 6-Thioguanosine monophosphate + PPi + H+ in the cytosol. 6-Thioguanosine Monophosphate:Diphosphate Phospho-D-Ribosyltransferase (EC 2.4.2.8), encoded by gvg:HMPREF0421_20441.
- 5'-Deoxy-5-fluorocytidine + H2O + H+ <-> Doxifluridine + NH3 in the cytosol. 5'-deoxy-5-fluorocytidine aminohydrolase (EC 3.5.4.5), encoded by gva:HMPREF0424_0498.
- 5-FU + Ribose 1-phosphate -> 5-Fluorouridine + Phosphate in the cytosol. 5-fluorouridine:phosphate alpha-D-ribosyltransferase (EC 2.4.2.3), encoded by psyt:DSAG12_03462.

Genes: gvg:HMPREF0421_20441, gvg:HMPREF0421_20943, gvh:HMPREF9231_0768, gva:HMPREF0424_0498, gvh:HMPREF9231_0973, psyt:DSAG12_03462